A KEGG organism pathway
Organism: Rhodococcus sp. p52 (Prokaryotes > Bacteria > Actinomycetota > Rhodococcus)
The steps and any description are KEGG's general ones. This genome's genes are matched to them by orthology.
Only part of this genome's gene assignments is listed here.

Reactions:
- Urea => CO2. Urea + H2O <=> CO2 + 2 Ammonia (R00131, EC 3.5.1.5). Catalysed by urease subunit alpha: IM25_17305; urease subunit beta: IM25_17310; urease subunit gamma: IM25_17315.
- Urea => Urea-1-carboxylate. ATP + Urea + HCO3- <=> ADP + Orthophosphate + Urea-1-carboxylate (R00774, EC 6.3.4.6). Catalysed by urea/guanidine carboxylase: IM25_12870.
- Urea-1-carboxylate => CO2. Urea-1-carboxylate + H2O <=> 2 CO2 + 2 Ammonia (R00005, EC 3.5.1.54). Catalysed by allophanate hydrolase: IM25_01640.
- Urea => HCO3-. Urea + 2 H2O <=> HCO3- + 2 Ammonia (R13420, EC 3.5.1.5). Catalysed by urease subunit alpha: IM25_17305; urease subunit beta: IM25_17310; urease subunit gamma: IM25_17315.
- ATP + Guanidine + HCO3- <=> ADP + Orthophosphate + Carboxyguanidine (R13626, EC 6.3.4.26). Catalysed by urea/guanidine carboxylase: IM25_12870.
- Carboxyguanidine + H2O <=> Urea-1-carboxylate + Ammonia (R13628, EC 3.5.1.140). Catalysed by carboxyguanidine deiminase: IM25_12860; carboxyguanidine deiminase: IM25_12865.

This pathway is Atrazine degradation - Rhodococcus sp. p52.
KEGG pathway rhq00791
Class: Metabolism > Xenobiotics biodegradation and metabolism
